matlab_r5 (LabFisUFV/lista-GEM): Phenylalanine metabolism
Organism: Rhodotorula toruloides
18 reactions and 12 genes.

reaction | equation | compartment | EC | gene rule | PMID
r_0172: aldehyde dehydrogenase (3-aminopropanal, NAD) | 3-aminopropanal + H2O + NAD → beta-alanine + 2 H+ + NADH | cytoplasm | 1.2.1.3 | RHTO0S_21e01882g or RHTO_04310 or RHTO_04425 or RHTO_05680 or RHTO_05838 | -
r_0185: aldehyde dehydrogenase (phenylacetaldehyde, NAD) | H2O + NAD + phenylacetaldehyde → 2 H+ + NADH + phenylacetic acid | cytoplasm | 1.2.1.3 | RHTO_04310 or RHTO_04425 or RHTO_05838 | -
r_2116: acetaldehyde dehydrogenase | acetaldehyde + H2O + NAD → acetate + H+ + NADH | cytoplasm | 1.2.1.3 | RHTO0S_21e01882g or RHTO_02062 or RHTO_04310 or RHTO_04425 or RHTO_05680 or RHTO_05838 | -
r_0018: 2-aminoadipate transaminase | 2-oxoadipic acid + L-glutamate ⇌ 2-oxoglutarate + L-2-aminoadipate | cytoplasm | 2.6.1.39, 2.6.1.57, 2.6.1.7 | RHTO_07353 | -
r_0216: aspartate transaminase | 2-oxoglutarate + L-aspartate ⇌ L-glutamate + oxaloacetate | cytoplasm | 2.6.1.1 | RHTO_00425 | -
r_0538: histidinol-phosphate transaminase | 3-(imidazol-4-yl)-2-oxopropyl dihydrogen phosphate + L-glutamate → 2-oxoglutarate + L-histidinol phosphate | cytoplasm | 2.6.1.9 | RHTO_06254 | -
r_0681: L-erythro-4-hydroxyglutamate:2-oxoglutarate aminotransferase | 2-oxoglutarate + erythro-4-hydroxy-L-glutamic acid → 4-hydroxy-2-oxoglutarate + L-glutamate | cytoplasm | 2.6.1.1 | RHTO_00425 | -
r_0851: phenylalanine transaminase | 2-oxoglutarate + L-phenylalanine ⇌ keto-phenylpyruvate + L-glutamate | cytoplasm | 2.6.1.39, 2.6.1.57 | RHTO_00143 or RHTO_07034 | -
r_2117: phenylalanine transaminase | L-phenylalanine + pyruvate ⇌ keto-phenylpyruvate + L-alanine | cytoplasm | 2.6.1.57, 2.6.1.7 | RHTO_07034 | -
r_2118: tryptophan transaminase | keto-phenylpyruvate + L-tryptophan → indole-3-pyruvate + L-phenylalanine | cytoplasm | 2.6.1.57, 2.6.1.7 | RHTO_07034 | -
r_2119: tyrosine transaminase | 3-(4-hydroxyphenyl)pyruvate + L-alanine ⇌ L-tyrosine + pyruvate | cytoplasm | 2.6.1.57, 2.6.1.7 | RHTO_07034 | -
r_1063: tyrosine transaminase | 3-(4-hydroxyphenyl)pyruvate + L-glutamate ⇌ 2-oxoglutarate + L-tyrosine | cytoplasm | 2.6.1.39, 2.6.1.57 | RHTO_00143 or RHTO_07034 | -
r_1056: tryptophan transaminase | 2-oxoglutarate + L-tryptophan → indole-3-pyruvate + L-glutamate | cytoplasm | 2.6.1.39, 2.6.1.57 | RHTO_00143 or RHTO_07034 | -
r_0217: aspartate transaminase | L-glutamate + oxaloacetate → 2-oxoglutarate + L-aspartate | mitochondrion | 2.6.1.1 | RHTO_01027 | -
r_0682: L-erythro-4-hydroxyglutamate:2-oxoglutarate aminotransferase | 2-oxoglutarate + erythro-4-hydroxy-L-glutamic acid → 4-hydroxy-2-oxoglutarate + L-glutamate | mitochondrion | 2.6.1.1 | RHTO_01027 | -
r_0218: aspartate transaminase | 2-oxoglutarate + L-aspartate ⇌ L-glutamate + oxaloacetate | peroxisome | 2.6.1.1 | RHTO_00425 | -
r_1065: tyrosine transaminase | 3-(4-hydroxyphenyl)pyruvate + L-glutamate → 2-oxoglutarate + L-tyrosine | peroxisome | 2.6.1.1 | RHTO_00425 | -
r_0683: L-erythro-4-hydroxyglutamate:2-oxoglutarate aminotransferase | 2-oxoglutarate + erythro-4-hydroxy-L-glutamic acid → 4-hydroxy-2-oxoglutarate + L-glutamate | peroxisome | 2.6.1.1 | RHTO_00425 | -